Sphingolipid metabolism in Escherichia coli 2780750
Subsystem of AGORA2 Escherichia coli 2780750, a genome-scale metabolic model of Escherichia coli 2780750, version 2.01. It holds 8 reactions and 6 genes.

- N-Acetyl-D-galactosaminyl-1,4-beta-N-acetylneuraminyl-2,3-alpha-D- galactosyl-1,4-beta-D-glucosylceramide + H2O <=> N-acetylneuraminate + GA2 in the cytosol. N-Acetyl-D-galactosaminyl-(N-acetylneuraminyl)-D-galactosyl-D-glucosylceramide Hydrolase, encoded by WP_000871517.1.
- beta-D-Galactosyl-1,4-beta-D-glucosylceramide + N-acetylneuraminate <=> alpha-N-acetylneuraminosyl-(2->3)-beta-D-galactosyl-(1->4)-beta-D-glucosylceramide(1-) + H2O in the cytosol. (N-Acetylneuraminyl)-D-galactosyl-D-glucosylceramide hydrolase, encoded by WP_000871517.1.
- beta-D-Galactosyl-1,4-beta-D-glucosylceramide + H2O <=> D-Galactose + D-glucosyl-N-acylsphingosine in the cytosol. beta-D-Galactosyl-1,4-beta-D-glucosylceramide galactohydrolase, encoded by WP_001724497.1 or EC2780750_RS02455.
- beta-D-Galactosyl-1,4-beta-D-glucosylceramide + H2O <=> beta D-Galactose + D-glucosyl-N-acylsphingosine in the cytosol. beta-D-Galactosyl-1,4-beta-D-glucosylceramide galactohydrolase, encoded by EC2780750_RS02455 or WP_001724497.1.
- N-acetylneuraminosyl-D-galactosyl-N-acetyl-D-galactosaminyl-(N-acetylneuraminosyl)-D-galactosyl-D-glucosylceramide dianion + H2O => N-acetylneuraminate + ganglioside GM1 in the cytosol. Sialidase, Cytosol (Neu2), encoded by WP_000871517.1.
- H+ + Palmitoyl-CoA (n-C16:0CoA) + L-serine => (2S)-1-hydroxy-3-oxooctadecan-2-aminium + CO2 + CoA in the cytosol. Serine C-Palmitoyltransferase (EC 2.3.1.50), encoded by WP_001725153.1.
- H2O + sphingomyelin betaine => choline phosphate(1-) + N-acylsphingosine + H+ in the cytosol. Sphingomyelin Phosphodiesterase (EC 3.1.4.12), encoded by EC2780750_RS23500.
- N-acylsphingosine + Phosphatidylcholine => diglyceride + sphingomyelin betaine in the cytosol. Sphingomyelin Synthase (Homo Sapiens), encoded by WP_000461661.1.

Genes: WP_000871517.1, WP_001724497.1, EC2780750_RS02455, EC2780750_RS23500, WP_001725153.1, WP_000461661.1